Cardiolipin Biosynthesis CL(14:0/14:0/16:1(11Z)/22:0) (PW008180)

Organism: Saccharomyces cerevisiae S288C
Source: YMDB

Proteins
Probable 1-acyl-sn-glycerol-3-phosphate acyltransferase (SLC1, YDL052C, P33333); Glycerol-3-phosphate O-acyltransferase 1 (GPT1, YBL011W, P32784); Glycerol-3-phosphate O-acyltransferase 2 (GPT2, YKR067W, P36148); Lysophospholipid acyltransferase (ALE1, YOR175C, Q08548); CDP-diacylglycerol--glycerol-3-phosphate 3-phosphatidyltransferase (PGS1, YCL004W, P25578); Phosphatidate cytidylyltransferase (CDS1, YBR029C, P38221); Cardiolipin synthase (CRD1, YDL142C, Q07560); Lipase 5 (TGL5, YOR081C, Q12043); Lipase 4 (TGL4, YKR089C, P36165); Phosphatidylglycerophosphatase GEP4, mitochondrial (GEP4, YHR100C, P38812); Taz1p (N1NWI7); Cld1p (N1P9W4); Mitochondrial distribution and morphology protein 35 (MDM35, YKL053C-A, O60200); Mitochondrial distribution and morphology protein 10 (MDM10, YAL010C, P18409); Maintenance of mitochondrial morphology protein 1 (MMM1, YLL006W, P41800); Mitochondrial distribution and morphology protein 34 (MDM34, YGL219C, P53083); Phosphatidate cytidylyltransferase, mitochondrial (TAM41, YGR046W, P53230); Protein UPS1, mitochondrial (UPS1, YLR193C, Q05776); Lysophosphatidic acid:oleoyl-CoA acyltransferase 1 (LOA1, YPR139C, Q06508); Mitochondrial distribution and morphology protein 12 (MDM12, YOL009C, Q92328)

Metabolites
Coenzyme A; Glycerol 3-phosphate; Pyrophosphate; LPA(16:0/0:0); Cytidine triphosphate; Palmityl-CoA; Dihydroxyacetone phosphate; Cytidine monophosphate; NADPH; NADP; hexadec-2-enoyl-CoA; palmitoyl-CoA; hydron; water; phosphate; PA(16:0/16:1(9Z)); CL(14:0/14:0/16:1(11Z)/22:0); 1-MLCL(0:0/16:0/16:0/16:0); 2-MLCL(16:0/16:0/16:0/0:0); CDP-DG(14:0/14:0); CDP-DG(16:1(11Z)/22:0); PA(14:0/14:0); PG(14:0/14:0); Glycerone phosphate; PGP(14:0/14:0)

Reactions of these enzymes among the pathway's metabolites
1. PA(14:0/14:0) + hydron + Cytidine triphosphate => Pyrophosphate + CDP-DG(14:0/14:0); enzyme: Phosphatidate cytidylyltransferase (CDS1), Phosphatidate cytidylyltransferase, mitochondrial (TAM41)
2. CDP-DG(14:0/14:0) + Glycerol 3-phosphate => PGP(14:0/14:0) + hydron + Cytidine monophosphate; enzyme: CDP-diacylglycerol--glycerol-3-phosphate 3-phosphatidyltransferase (PGS1)
3. PGP(14:0/14:0) + water => phosphate + PG(14:0/14:0); enzyme: Phosphatidylglycerophosphatase GEP4, mitochondrial (GEP4)
4. PG(14:0/14:0) + CDP-DG(16:1(11Z)/22:0) => Cytidine monophosphate + Hydrogen Ion + CL(14:0/14:0/16:1(11Z)/22:0); enzyme: Cardiolipin synthase (CRD1)
5. CL(14:0/14:0/16:1(11Z)/22:0) => 1-MLCL(0:0/16:0/16:0/16:0); enzyme: Cld1p (N1P9W4)
6. 2-MLCL(16:0/16:0/16:0/0:0) => CL(14:0/14:0/16:1(11Z)/22:0); enzyme: Taz1p (N1NWI7)